AGORA2 Enterococcus faecalis ATCC 27275: Transport, extracellular (part 1 of 2)
Organism: Enterococcus faecalis ATCC 27275
179 reactions and 204 genes.

- 1,5-Diaminopentane [cytosol] => 1,5-Diaminopentane [extracellular space]. 1,5-Diaminopentane (cadaverine) export, no gene assigned.
- 2-Oxobutanoate [extracellular space] + H+ [extracellular space] <=> 2-Oxobutanoate [cytosol] + H+ [cytosol]. 2-Oxobutanoate transport via proton symport, reversible, no gene assigned.
- 4-Aminobenzoate [extracellular space] + H+ [extracellular space] => 4-Aminobenzoate [cytosol] + H+ [cytosol]. 4-aminobenzoic acid transport via proton symport, no gene assigned.
- 5-Fluorouracil [extracellular space] <=> 5-Fluorouracil [cytosol]. 5-Fluorouracil transport via Faciliated Diffusion, no gene assigned.
- Acetaldehyde [extracellular space] <=> Acetaldehyde [cytosol]. Acetaldehyde Reversible Transport, no gene assigned.
- N-acetyl-D-glucosamine [extracellular space] + H+ [extracellular space] => N-acetyl-D-glucosamine [cytosol] + H+ [cytosol]. N-acetylglucosamine transport via proton symport irreversible, no gene assigned.
- N-acetyl-D-glucosamine [extracellular space] + Phosphoenolpyruvate [cytosol] => N-acetyl-D-glucosamine 6-phosphate(2-) [cytosol] + Pyruvate [cytosol]. N-Acetyl-D-glucosamine transport via PEP:Pyr PTS (EC 2.7.1.69), encoded by (UO9_RS05870 or UO9_RS10675 or UO9_RS05875) and UO9_RS06755 and unknown gene and (UO9_RS05870 or UO9_RS05875 or UO9_RS10675).
- H+ [extracellular space] + Pyruvate [extracellular space] <=> H+ [cytosol] + Pyruvate [cytosol]. Transport of Pyruvate Reversible via Proton Symport, no gene assigned.
- (R)-Acetoin [extracellular space] <=> (R)-Acetoin [cytosol]. R acetoin diffusion, no gene assigned.
- Acetate [extracellular space] <=> Acetate [cytosol]. acetate transporter, no gene assigned.
- Adenine [extracellular space] + H+ [extracellular space] => Adenine [cytosol] + H+ [cytosol]. adenine transport in via proton symport, no gene assigned.
- Adenosine [extracellular space] + H+ [extracellular space] <=> Adenosine [cytosol] + H+ [cytosol]. Adenosine Transport Cnt3, no gene assigned.
- Adenosylcobalamin [extracellular space] + ATP [cytosol] + H2O [cytosol] => Adenosylcobalamin [cytosol] + ADP [cytosol] + H+ [cytosol] + phosphate [cytosol]. Adenosylcobalamin transport via ABC system, encoded by 1158675.3.1537_54.peg or 1158675.3.1538_56.peg.
- L-alanyl-L-aspartate [extracellular space] + ATP [cytosol] + H2O [cytosol] => ADP [cytosol] + L-alanyl-L-aspartate [cytosol] + H+ [cytosol] + phosphate [cytosol]. L-alanyl-L-aspartate transport via ABC system, encoded by (UO9_RS07695 or UO9_RS17130) or (UO9_RS17120 or UO9_RS07685) or (UO9_RS17135 or UO9_RS07690) or (UO9_RS17035 or UO9_RS06135 or UO9_RS17115 or UO9_RS07220 or UO9_RS03950 or UO9_RS07670 or UO9_RS06130 or UO9_RS08535 or UO9_RS10665 or UO9_RS15375 or UO9_RS16845 or UO9_RS12015).
- L-alanyl-L-glutamine [extracellular space] + ATP [cytosol] + H2O [cytosol] => ADP [cytosol] + L-alanyl-L-glutamine [cytosol] + H+ [cytosol] + phosphate [cytosol]. L-alanyl-L-glutamine transport via ABC system, encoded by (UO9_RS17130 or UO9_RS07695) or (UO9_RS17120 or UO9_RS07685) or (UO9_RS07690 or UO9_RS17135) or (UO9_RS06130 or UO9_RS07670 or UO9_RS08535 or UO9_RS15375 or UO9_RS10665 or UO9_RS16845 or UO9_RS12015 or UO9_RS17035 or UO9_RS06135 or UO9_RS17115 or UO9_RS07220 or UO9_RS03950).
- L-alanyl-L-glutamate [extracellular space] + ATP [cytosol] + H2O [cytosol] => ADP [cytosol] + L-alanyl-L-glutamate [cytosol] + H+ [cytosol] + phosphate [cytosol]. L-alanyl-L-glutamate transport via ABC system, encoded by (UO9_RS17130 or UO9_RS07695) or (UO9_RS17120 or UO9_RS07685) or (UO9_RS17135 or UO9_RS07690) or (UO9_RS15375 or UO9_RS10665 or UO9_RS08535 or UO9_RS07670 or UO9_RS06130 or UO9_RS12015 or UO9_RS16845 or UO9_RS17115 or UO9_RS07220 or UO9_RS06135 or UO9_RS17035 or UO9_RS03950).
- L-alanylglycine [extracellular space] + ATP [cytosol] + H2O [cytosol] => ADP [cytosol] + L-alanylglycine [cytosol] + H+ [cytosol] + phosphate [cytosol]. L-alanylglycine transport via ABC system, encoded by (UO9_RS07695 or UO9_RS17130) or (UO9_RS17120 or UO9_RS07685) or (UO9_RS07690 or UO9_RS17135) or (UO9_RS03950 or UO9_RS17035 or UO9_RS06135 or UO9_RS07220 or UO9_RS17115 or UO9_RS16845 or UO9_RS12015 or UO9_RS07670 or UO9_RS06130 or UO9_RS08535 or UO9_RS15375 or UO9_RS10665).
- L-alanyl-L-histidine [extracellular space] + ATP [cytosol] + H2O [cytosol] => ADP [cytosol] + L-alanyl-L-histidine [cytosol] + H+ [cytosol] + phosphate [cytosol]. L-alanyl-L-histidine transport via ABC system, encoded by (UO9_RS17130 or UO9_RS07695) or (UO9_RS07685 or UO9_RS17120) or (UO9_RS07690 or UO9_RS17135) or (UO9_RS10665 or UO9_RS15375 or UO9_RS06130 or UO9_RS07670 or UO9_RS08535 or UO9_RS12015 or UO9_RS16845 or UO9_RS06135 or UO9_RS17115 or UO9_RS07220 or UO9_RS17035 or UO9_RS03950).
- L-alanyl-L-leucine [extracellular space] + ATP [cytosol] + H2O [cytosol] => ADP [cytosol] + L-alanyl-L-leucine [cytosol] + H+ [cytosol] + phosphate [cytosol]. L-alanyl-L-leucine transport via ABC system, encoded by (UO9_RS17130 or UO9_RS07695) or (UO9_RS07685 or UO9_RS17120) or (UO9_RS07690 or UO9_RS17135) or (UO9_RS16845 or UO9_RS12015 or UO9_RS07670 or UO9_RS06130 or UO9_RS08535 or UO9_RS15375 or UO9_RS10665 or UO9_RS03950 or UO9_RS17035 or UO9_RS06135 or UO9_RS07220 or UO9_RS17115).
- L-alanine [extracellular space] <=> L-alanine [cytosol]. Transport of Alanine via Pat4, encoded by 1158675.3.1081.peg.
- L-alanyl-L-threonine [extracellular space] + ATP [cytosol] + H2O [cytosol] => ADP [cytosol] + L-alanyl-L-threonine [cytosol] + H+ [cytosol] + phosphate [cytosol]. L-alanyl-L-threonine transport via ABC system, encoded by (UO9_RS17130 or UO9_RS07695) or (UO9_RS17120 or UO9_RS07685) or (UO9_RS07690 or UO9_RS17135) or (UO9_RS16845 or UO9_RS12015 or UO9_RS07670 or UO9_RS06130 or UO9_RS08535 or UO9_RS10665 or UO9_RS15375 or UO9_RS03950 or UO9_RS17035 or UO9_RS06135 or UO9_RS07220 or UO9_RS17115).
- Allantoin [extracellular space] + H+ [extracellular space] <=> Allantoin [cytosol] + H+ [cytosol]. Allatoin transport in via proton symport, encoded by UO9_RS17865 or (WP_002391367.1 or UO9_RS16630).
- Arbutin [extracellular space] + Phosphoenolpyruvate [cytosol] => Arbutin 6-phosphate [cytosol] + Pyruvate [cytosol]. arbutin transport via PEP:Pyr PTS, encoded by (UO9_RS14780 or UO9_RS04840 or UO9_RS11130) and (UO9_RS14780 or UO9_RS04840 or UO9_RS11130) and (UO9_RS11130 or UO9_RS04840 or UO9_RS14780) and unknown gene and UO9_RS06755.
- L-arabinose [extracellular space] + ATP [cytosol] + H2O [cytosol] => ADP [cytosol] + L-arabinose [cytosol] + H+ [cytosol] + phosphate [cytosol]. L-arabinose transport via ABC system (EC 3.6.3.17), encoded by (UO9_RS13540 and UO9_RS13535 and UO9_RS13530) or UO9_RS07825.
- L-arginine [extracellular space] + ATP [cytosol] + H2O [cytosol] => ADP [cytosol] + L-arginine [cytosol] + H+ [cytosol] + phosphate [cytosol]. L-arginine transport via ABC system (EC 3.6.3.21), encoded by 1158675.3.829_30.peg.
- L-arginine [extracellular space] + Ornithine [cytosol] <=> L-arginine [cytosol] + Ornithine [extracellular space]. Y+Lat2 Utilized Transport, encoded by 1158675.3.144.peg.
- L-arginine [extracellular space] + H+ [extracellular space] => L-arginine [cytosol] + H+ [cytosol]. L arginine transport in via proton symport, no gene assigned.
- Arsenobetaine [extracellular space] + ATP [cytosol] + H2O [cytosol] => ADP [cytosol] + Arsenobetaine [cytosol] + H+ [cytosol] + phosphate [cytosol]. arsenobetaine transport in via ABC system, encoded by UO9_RS14970 and UO9_RS14975 and UO9_RS14975.
- L-asparagine [extracellular space] + H+ [extracellular space] <=> L-asparagine [cytosol] + H+ [cytosol]. L-asparagine reversible transport via proton symport, no gene assigned.
- L-aspartate [extracellular space] + H+ [extracellular space] <=> L-aspartate [cytosol] + H+ [cytosol]. L-aspartate reversible transport via proton symport, no gene assigned.
- calcium(2+) [extracellular space] + H+ [cytosol] => calcium(2+) [cytosol] + H+ [extracellular space]. Calcium transport via proton antiport, irreversible, no gene assigned.
- ATP [cytosol] + Cob(I)alamin [extracellular space] + H2O [cytosol] => ADP [cytosol] + Cob(I)alamin [cytosol] + H+ [cytosol] + phosphate [cytosol]. Cob(1)alamin transport via ABC system (EC 3.6.3.33), encoded by UO9_RS11275 and UO9_RS11285 and unknown gene and UO9_RS11280.
- ATP [cytosol] + Cob(II)alamin [extracellular space] + H2O [cytosol] => ADP [cytosol] + Cob(II)alamin [cytosol] + H+ [cytosol] + phosphate [cytosol]. Cob(II)alamin transport via ABC system, encoded by UO9_RS11285 and UO9_RS11275 and UO9_RS11280.
- ATP [cytosol] + Cadmium [cytosol] + H2O [cytosol] => ADP [cytosol] + Cadmium [extracellular space] + H+ [cytosol] + phosphate [cytosol]. cadmium transport out via ABC system (EC 3.6.3.3, 3.6.3.46), encoded by UO9_RS06980 or UO9_RS07520 or UO9_RS10460 or UO9_RS13925 or UO9_RS04970 or UO9_RS14900.
- cellobiose [extracellular space] + Phosphoenolpyruvate [cytosol] => 6-Phospho-beta-D-glucosyl-(1,4)-D-glucose [cytosol] + Pyruvate [cytosol]. cellobiose transport via PEPPyr PTS, encoded by (UO9_RS08235 and (UO9_RS07345 or UO9_RS08240 or UO9_RS08210 or UO9_RS10765 or UO9_RS09240 or UO9_RS05670 or UO9_RS04945)) or (UO9_RS11910 or UO9_RS08205 or UO9_RS09235 or UO9_RS08230).
- ATP [cytosol] + L-cysteinylglycine [extracellular space] + H2O [cytosol] => ADP [cytosol] + L-cysteinylglycine [cytosol] + H+ [cytosol] + phosphate [cytosol]. L-cysteinylglycine transport via ABC system, encoded by (UO9_RS17130 or UO9_RS07695) or (UO9_RS07685 or UO9_RS17120) or (UO9_RS07690 or UO9_RS17135) or (UO9_RS16845 or UO9_RS12015 or UO9_RS06130 or UO9_RS07670 or UO9_RS08535 or UO9_RS15375 or UO9_RS10665 or UO9_RS03950 or UO9_RS17035 or UO9_RS06135 or UO9_RS17115 or UO9_RS07220).
- ATP [cytosol] + Choline [extracellular space] + H2O [cytosol] => ADP [cytosol] + Choline [cytosol] + H+ [cytosol] + phosphate [cytosol]. choline transport via ABC system, encoded by UO9_RS07485 and UO9_RS07470 and UO9_RS07475 and UO9_RS07480.
- ATP [cytosol] + Choline sulfate [extracellular space] + H2O [cytosol] => ADP [cytosol] + Choline sulfate [cytosol] + H+ [cytosol] + phosphate [cytosol]. Choline ABC transport, encoded by UO9_RS07475 and UO9_RS07470 and UO9_RS07480 and UO9_RS07485.
- Citrate [extracellular space] + H+ [extracellular space] => Citrate [cytosol] + H+ [cytosol]. citrate transport in via proton symport, no gene assigned.
- CO2 [extracellular space] <=> CO2 [cytosol]. CO2 Transporter via Diffusion, no gene assigned.
- Co2+ [cytosol] <=> Co2+ [extracellular space]. cobalt transport in/out via permease (no H+), encoded by UO9_RS08080.
- ATP [cytosol] + L-Carnitine [extracellular space] + H2O [cytosol] => ADP [cytosol] + L-Carnitine [cytosol] + H+ [cytosol] + phosphate [cytosol]. L-carnitine transport via ABC system, encoded by UO9_RS07480 and UO9_RS07470 and UO9_RS07475 and UO9_RS07485.
- cytosine [extracellular space] + H+ [extracellular space] => cytosine [cytosol] + H+ [cytosol]. cytosine transport in via proton symport, encoded by (WP_002391543.1 and unknown gene) or UO9_RS17865.
- ATP [cytosol] + crotonobetaine [extracellular space] + H2O [cytosol] => ADP [cytosol] + crotonobetaine [cytosol] + H+ [cytosol] + phosphate [cytosol]. Crotono-betaine ABC transport, encoded by UO9_RS14975 and UO9_RS14970 and UO9_RS14975.
- L-cysteine [extracellular space] + H+ [extracellular space] <=> L-cysteine [cytosol] + H+ [cytosol]. L-cysteine reversible transport via proton symport, no gene assigned.
- ATP [cytosol] + Dextrin [extracellular space] + H2O [cytosol] => ADP [cytosol] + Dextrin [cytosol] + H+ [cytosol] + phosphate [cytosol]. Dextrin uptake via ABC transporter, no gene assigned.
- ATP [cytosol] + Gemcitabine [extracellular space] + H2O [cytosol] => ADP [cytosol] + Gemcitabine [cytosol] + H+ [cytosol] + phosphate [cytosol]. Gemcitabine (2,2-difluorodeoxycytidine) Purine nucleoside ABC transporter, encoded by 1158675.3.174_22.peg or 1158675.3.175_22.peg or 1158675.3.176_23.peg or 1158675.3.177_24.peg or 1158675.3.178_25.peg.
- 2,2-Difluorodeoxyuridine [cytosol] => 2,2-Difluorodeoxyuridine [extracellular space]. 2,2-Difluorodeoxyuridine export, encoded by 1158675.3.174_22.peg or 1158675.3.175_22.peg or 1158675.3.176_23.peg or 1158675.3.177_24.peg or 1158675.3.178_25.peg.
- L-dopa [extracellular space] + Dopamine [cytosol] <=> L-dopa [cytosol] + Dopamine [extracellular space]. L-Dopa/Dopamine antiport, encoded by 1158675.3.577.peg.
- L-dopa [extracellular space] + Dopamine [cytosol] + H+ [cytosol] + Sodium [extracellular space] <=> L-dopa [cytosol] + Dopamine [extracellular space] + H+ [extracellular space] + Sodium [cytosol]. L-Dopa/Dopamine antiport via Na+ and proton, encoded by 1158675.3.578.peg.
- ATP [cytosol] + 2-deoxy-D-ribose [extracellular space] + H2O [cytosol] => ADP [cytosol] + 2-deoxy-D-ribose [cytosol] + H+ [cytosol] + phosphate [cytosol]. Deoxyribose transport via ABC system, encoded by UO9_RS16445 and unknown genes.
- Ethanolamine [extracellular space] + H+ [extracellular space] => Ethanolamine [cytosol] + H+ [cytosol]. Ethanolamine transport in via proton symport, encoded by UO9_RS11185.
- Ethanol [extracellular space] + H+ [extracellular space] <=> Ethanol [cytosol] + H+ [cytosol]. ethanol reversible transport via proton symport, no gene assigned.
- 5-Fluorocytosine [extracellular space] <=> 5-Fluorocytosine [cytosol]. 5-fluorocytosine transport via Faciliated Diffusion, no gene assigned.
- ATP [cytosol] + Fe2+ [extracellular space] + H2O [cytosol] => ADP [cytosol] + Fe2+ [cytosol] + H+ [cytosol] + phosphate [cytosol]. iron (II) transport via ABC system, encoded by WP_002355363.1 or UO9_RS05555.
- ATP [cytosol] + Fe3+ [extracellular space] + H2O [cytosol] => ADP [cytosol] + Fe3+ [cytosol] + H+ [cytosol] + phosphate [cytosol]. iron (III) transport via ABC system (EC 3.6.3.30), no gene assigned.
- ATP [cytosol] + Ferrichrome [extracellular space] + H2O [cytosol] => ADP [cytosol] + Ferrichrome [cytosol] + H+ [cytosol] + phosphate [cytosol]. Ferrichrome transport via ABC module, encoded by (UO9_RS17040 and UO9_RS17045 and (UO9_RS17055 or UO9_RS17050)) or (UO9_RS04375 and unknown genes.
- ATP [cytosol] + Folate [cytosol] + H2O [cytosol] => ADP [cytosol] + Folate [extracellular space] + H+ [cytosol] + phosphate [cytosol]. Folate Transport by ABCa11, encoded by 1158675.3.875_25.peg.
- Folate [cytosol] => Folate [extracellular space]. Folate secretion, no gene assigned.
- Formate [extracellular space] + H+ [extracellular space] <=> Formate [cytosol] + H+ [cytosol]. formate transport in via proton symport, encoded by UO9_RS16980 or UO9_RS10390.
- D-Fructose [extracellular space] + Phosphoenolpyruvate [cytosol] => D-Fructose 1-phosphate [cytosol] + Pyruvate [cytosol]. D-fructose transport via PEP:Pyr PTS, encoded by (UO9_RS06785 or UO9_RS10700 or UO9_RS10695 or UO9_RS10690) and UO9_RS06755 and unknown gene and (UO9_RS10690 or UO9_RS06785 or UO9_RS10700) and (UO9_RS10700 or UO9_RS06785 or UO9_RS10690).
- D-Fructose [extracellular space] <=> D-Fructose [cytosol]. Transport of D-Fructose via Uniport, no gene assigned.
- galactitol [extracellular space] + Phosphoenolpyruvate [cytosol] => Galactitol 1-phosphate [cytosol] + Pyruvate [cytosol]. Galactitol transport via PEP:Pyr PTS, encoded by UO9_RS06040 and unknown gene and UO9_RS06755 and UO9_RS06035 and UO9_RS06045.
- ATP [cytosol] + D-Galactose [extracellular space] + H2O [cytosol] => ADP [cytosol] + D-Galactose [cytosol] + H+ [cytosol] + phosphate [cytosol]. D-galactose transport via ABC system (EC 3.6.3.17), no gene assigned.
- D-Galactose [extracellular space] <=> D-Galactose [cytosol]. Galactose Transport (Uniport), no gene assigned.
- D-Glucosamine [extracellular space] + Phosphoenolpyruvate [cytosol] => D-Glucosamine 6-phosphate [cytosol] + Pyruvate [cytosol]. D-glucosamine transport via PEP:Pyr PTS, encoded by unknown gene and UO9_RS06755.
- ATP [cytosol] + gamma-butyrobetaine [extracellular space] + H2O [cytosol] => ADP [cytosol] + gamma-butyrobetaine [cytosol] + H+ [cytosol] + phosphate [cytosol]. gbbtn[c] ABC transport, encoded by UO9_RS14975 and UO9_RS14970 and UO9_RS14975.
- D-gluconate [extracellular space] + H+ [extracellular space] <=> D-gluconate [cytosol] + H+ [cytosol]. D-gluconate transport via proton symport, reversible, no gene assigned.
- ATP [cytosol] + D-glucose [extracellular space] + H2O [cytosol] => ADP [cytosol] + D-glucose [cytosol] + H+ [cytosol] + phosphate [cytosol]. D-glucose transport via ABC system (EC 3.6.3.17), encoded by (UO9_RS13535 and UO9_RS13540 and UO9_RS13530) or UO9_RS07825.
- D-glucose [extracellular space] + Phosphoenolpyruvate [cytosol] => D-Glucose 6-phosphate [cytosol] + Pyruvate [cytosol]. D-glucose transport via PEP:Pyr PTS, encoded by (unknown gene and UO9_RS14240 and unknown genes and UO9_RS06755 and UO9_RS14240 and unknown gene) or ((UO9_RS03795 or UO9_RS07920) and (UO9_RS07920 or UO9_RS03795)).
- ATP [cytosol] + L-glutamine [extracellular space] + H2O [cytosol] => ADP [cytosol] + L-glutamine [cytosol] + H+ [cytosol] + phosphate [cytosol]. L-glutamine transport via ABC system (EC 3.6.3.21), encoded by 1158675.3.1570_24.peg.
- L-glutamate [extracellular space] + H+ [extracellular space] <=> L-glutamate [cytosol] + H+ [cytosol]. L-glutamate transport via proton symport, reversible, encoded by UO9_RS05135.
- ATP [cytosol] + Glycyl-L-asparagine [extracellular space] + H2O [cytosol] => ADP [cytosol] + Glycyl-L-asparagine [cytosol] + H+ [cytosol] + phosphate [cytosol]. Glycyl-L-asparagine transport via ABC system, encoded by (UO9_RS17130 or UO9_RS07695) or (UO9_RS07685 or UO9_RS17120) or (UO9_RS07690 or UO9_RS17135) or (UO9_RS10665 or UO9_RS15375 or UO9_RS06130 or UO9_RS07670 or UO9_RS08535 or UO9_RS12015 or UO9_RS16845 or UO9_RS06135 or UO9_RS17115 or UO9_RS07220 or UO9_RS17035 or UO9_RS03950).
- ATP [cytosol] + Glycyl-L-aspartate [extracellular space] + H2O [cytosol] => ADP [cytosol] + Glycyl-L-aspartate [cytosol] + H+ [cytosol] + phosphate [cytosol]. Glycyl-L-aspartate transport via ABC system, encoded by (UO9_RS07695 or UO9_RS17130) or (UO9_RS07685 or UO9_RS17120) or (UO9_RS17135 or UO9_RS07690) or (UO9_RS03950 or UO9_RS06135 or UO9_RS17115 or UO9_RS07220 or UO9_RS17035 or UO9_RS12015 or UO9_RS16845 or UO9_RS15375 or UO9_RS10665 or UO9_RS07670 or UO9_RS06130 or UO9_RS08535).
- ATP [cytosol] + glycine betaine [extracellular space] + H2O [cytosol] => ADP [cytosol] + glycine betaine [cytosol] + H+ [cytosol] + phosphate [cytosol]. Glycine betaine transport via ABC system, encoded by (UO9_RS14975 and UO9_RS14970 and UO9_RS14975) or UO9_RS06575 or UO9_RS06580 or UO9_RS14970.
- ATP [cytosol] + Gly-Cys [extracellular space] + H2O [cytosol] => ADP [cytosol] + Gly-Cys [cytosol] + H+ [cytosol] + phosphate [cytosol]. Gly-Cys ABC transporter, encoded by (UO9_RS17130 or UO9_RS07695) or (UO9_RS07685 or UO9_RS17120) or (UO9_RS17135 or UO9_RS07690) or (UO9_RS06130 or UO9_RS07670 or UO9_RS08535 or UO9_RS15375 or UO9_RS10665 or UO9_RS16845 or UO9_RS12015 or UO9_RS17035 or UO9_RS06135 or UO9_RS17115 or UO9_RS07220 or UO9_RS03950).
- Glycerol [cytosol] <=> Glycerol [extracellular space]. Glycerol Transport via Channel, encoded by UO9_RS12435.
- ATP [cytosol] + Glycyl-L-glutamine [extracellular space] + H2O [cytosol] => ADP [cytosol] + Glycyl-L-glutamine [cytosol] + H+ [cytosol] + phosphate [cytosol]. Glycyl-L-glutamine transport via ABC system, encoded by (UO9_RS17130 or UO9_RS07695) or (UO9_RS17120 or UO9_RS07685) or (UO9_RS07690 or UO9_RS17135) or (UO9_RS16845 or UO9_RS12015 or UO9_RS07670 or UO9_RS06130 or UO9_RS08535 or UO9_RS15375 or UO9_RS10665 or UO9_RS03950 or UO9_RS17035 or UO9_RS06135 or UO9_RS17115 or UO9_RS07220).
- ATP [cytosol] + Glycyl-L-glutamate [extracellular space] + H2O [cytosol] => ADP [cytosol] + Glycyl-L-glutamate [cytosol] + H+ [cytosol] + phosphate [cytosol]. Glycyl-L-glutamate transport via ABC system, encoded by (UO9_RS07695 or UO9_RS17130) or (UO9_RS17120 or UO9_RS07685) or (UO9_RS17135 or UO9_RS07690) or (UO9_RS12015 or UO9_RS16845 or UO9_RS10665 or UO9_RS15375 or UO9_RS08535 or UO9_RS07670 or UO9_RS06130 or UO9_RS03950 or UO9_RS07220 or UO9_RS17115 or UO9_RS06135 or UO9_RS17035).
- Glycylleucine [extracellular space] + H+ [extracellular space] => Glycylleucine [cytosol] + H+ [cytosol]. Transport of Glycylleucine by the Apical Pept1 Amino Acid Transporters, encoded by (UO9_RS07695 or UO9_RS17130) or (UO9_RS07685 or UO9_RS17120) or (UO9_RS07690 or UO9_RS17135) or (UO9_RS08535 or UO9_RS07670 or UO9_RS06130 or UO9_RS15375 or UO9_RS10665 or UO9_RS16845 or UO9_RS12015 or UO9_RS17035 or UO9_RS17115 or UO9_RS07220 or UO9_RS06135 or UO9_RS03950).
- ATP [cytosol] + Glycyl-L-methionine [extracellular space] + H2O [cytosol] => ADP [cytosol] + Glycyl-L-methionine [cytosol] + H+ [cytosol] + phosphate [cytosol]. Glycyl-L-methionine transport via ABC system, encoded by (UO9_RS17130 or UO9_RS07695) or (UO9_RS17120 or UO9_RS07685) or (UO9_RS07690 or UO9_RS17135) or (UO9_RS12015 or UO9_RS16845 or UO9_RS15375 or UO9_RS10665 or UO9_RS07670 or UO9_RS06130 or UO9_RS08535 or UO9_RS03950 or UO9_RS06135 or UO9_RS07220 or UO9_RS17115 or UO9_RS17035).
- ATP [cytosol] + Glycylphenylalanine [extracellular space] + H2O [cytosol] => ADP [cytosol] + Glycylphenylalanine [cytosol] + H+ [cytosol] + phosphate [cytosol]. Glycyl-L-phenylalanine transport via ABC system, encoded by (UO9_RS07695 or UO9_RS17130) or (UO9_RS07685 or UO9_RS17120) or (UO9_RS17135 or UO9_RS07690) or (UO9_RS03950 or UO9_RS17035 or UO9_RS06135 or UO9_RS17115 or UO9_RS07220 or UO9_RS16845 or UO9_RS12015 or UO9_RS06130 or UO9_RS07670 or UO9_RS08535 or UO9_RS10665 or UO9_RS15375).